AGORA2 Bacteroides vulgatus dnLKV7: Arginine and proline metabolism
Organism: Bacteroides vulgatus dnLKV7
33 reactions and 42 genes.

- 1-Pyrroline-4-hydroxy-2-carboxylate + H2O + H+ ⇌ 2,5-Dioxopentanoate + Ammonium in the cytosol. 1-Pyrroline-4-hydroxy-2-carboxylate aminohydrolase (decyclizing) (EC 3.5.4.22), encoded by C800_RS00910.
- 5-Aminopentanoate + Lipoate ⇌ dihydrolipoate + H+ + D-proline in the cytosol. 5-Aminopentanoate:lipoate oxidoreductase (cyclizing) (EC 1.4.1.12, 1.21.4.1), encoded by WP_016271851.1.
- 5-Deoxyadenosine + H2O → 5-deoxyribose + Adenine in the cytosol. 5-deoxyadenosine nuclosidase, no gene assigned.
- N(2)-acetyl-L-ornithine + Carbamoyl phosphate → N-Acetyl-L-citrulline + phosphate in the cytosol. N-acetylornithine carbamoyltransferase (EC 2.1.3.9), encoded by WP_005846186.1 or WP_011964721.1 or WP_016271366.1 or C800_RS18865.
- N(2)-acetyl-L-ornithine + 2-Oxoglutarate ⇌ 2-acetamido-5-oxopentanoate + L-glutamate in the cytosol. acetylornithine transaminase (EC 2.6.1.11), encoded by 1235786.3.3675_7.peg.
- 2-Oxoglutarate + Ornithine ⇌ 5-amino-2-oxopentanoic acid + L-glutamate in the cytosol. 2,5-Diaminopentanoate:2-oxoglutarate aminotransferase, encoded by WP_008671396.1.
- ATP + L-glutamate → ADP + L-Glutamate 5-phosphate in the cytosol. glutamate 5-kinase (EC 2.7.2.11), encoded by 1235786.3.4066.peg.
- L-Glutamate 5-phosphate + H+ + NADPH ⇌ L-Glutamate 5-semialdehyde + NADP+ + phosphate in the cytosol. Glutamate-5-semialdehyde dehydrogenase, reversible (EC 1.2.1.41), encoded by 1235786.3.4067.peg.
- N(2)-acetyl-L-ornithine + L-glutamate ⇌ N-acetyl-L-glutamate(2-) + Ornithine in the cytosol. ornithine transacetylase (EC 2.3.1.35), encoded by 1235786.3.3446.peg.
- N-acetyl-L-glutamate(2-) + ATP → N-acetyl-L-gamma-glutamyl phosphate(3-) + ADP in the cytosol. acetylglutamate kinase (EC 2.7.2.8), encoded by (C800_RS06350 or WP_005849685.1) or (WP_005849685.1 or C800_RS06350).
- 4-Aminobutanoate + L-arginine ⇌ 4-Guanidinobutanoate + Ornithine in the cytosol. L-Arginine:glycine amidinotransferase, encoded by C800_RS05395 or WP_016271222.1.
- 2-Oxoglutarate + Ornithine → L-Glutamate 5-semialdehyde + L-glutamate in the cytosol. ornithine transaminase (EC 2.6.1.13), encoded by C800_RS19345.
- S-Adenosyl-L-methionine + H+ → S-Adenosylmethioninamine + CO2 in the cytosol. Adenosylmethionine Decarboxylase (EC 4.1.1.50), no gene assigned.
- 4-Guanidinobutanamide + H2O → 4-Guanidinobutanoate + Ammonium in the cytosol. amidase (EC 3.5.1.4), encoded by C800_RS19030 or C800_RS04770.
- H2O + 2-Phenylacetamide → Ammonium + phenylacetate in the cytosol. amidase (EC 3.5.1.4), encoded by C800_RS04770 or C800_RS19030.
- Acetamide + H2O → Acetate + Ammonium in the cytosol. amidase (EC 3.5.1.4), encoded by C800_RS19030 or C800_RS04770.
- Acrylamide + H2O → acrylate + Ammonium in the cytosol. amidase (EC 3.5.1.4), encoded by C800_RS19030 or C800_RS04770.
- L-arginine + H+ → agmatinium(2+) + CO2 in the cytosol. arginine decarboxylase (EC 4.1.1.19), encoded by C800_RS06355 or WP_005838815.1 or WP_005840643.1.
- agmatinium(2+) + H2O → N-Carbamoylputrescine + Ammonium in the cytosol. Agmantine deiminase (EC 3.5.3.12), encoded by WP_032935034.1 or C800_RS04775.
- creatinine + H2O + H+ ⇌ N-Methylhydantoin + Ammonium in the cytosol. Creatinine iminohydrolase, encoded by C800_RS09355.
- 2-Oxoglutarate + erythro-4-hydroxy-L-glutamate(1-) → 4-hydroxy-2-oxoglutarate(2-) + L-glutamate in the cytosol. L-Erythro-4-Hydroxyglutamate:2-Oxoglutarate Aminotransferase (EC 2.6.1.1), encoded by C800_RS00805 or C800_RS09350 or C800_RS19015 or WP_016270845.1 or C800_RS19855 or WP_032934813.1 or C800_RS11975.
- 4-hydroxy-2-oxoglutarate(2-) ⇌ glyoxylate + Pyruvate in the cytosol. 2-dehydro-3-deoxy-phosphogluconate aldolase (EC 4.1.2.14), encoded by (C800_RS15355 and C800_RS15355) or C800_RS15355.
- gamma-glutamyl-gamma-butyraldehyde + H2O + NADP+ ⇌ gamma-glutamyl-gamma aminobutyric acid + 2 H+ + NADPH in the cytosol. gamma-glutamyl-gamma aminobutyric acid dehydrogenase (EC 1.2.1.-), encoded by C800_RS09000 or WP_005853694.1.
- gamma-glutamyl-gamma-butyraldehyde + H2O + NAD+ ⇌ gamma-glutamyl-gamma aminobutyric acid + 2 H+ + NADH in the cytosol. Gamma-glutamyl-gamma aminobutyric acid dehydrogenase, NAD (EC 1.2.1.-), encoded by C800_RS09000 or WP_005853694.1.
- ATP + Reduced glutathione + Spermidine → ADP + Glutathionylspermidine + H+ + phosphate in the cytosol. Glutathionylspermidine synthetase (EC 6.3.1.8), encoded by WP_008781587.1.
- S-Adenosyl-L-methionine + [Myeline basic protein] L-arginine ⇌ S-Adenosyl-L-homocysteine + H+ + [Myeline basic protein] N(omega)-methyl-L-arginine in the cytosol. S-Adenosyl-L-methionine:[myelin-basic-protein]-arginine N-omega methyltransferase, encoded by WP_016270164.1.
- 5-Methylthioadenosine + H2O → 5-Methylthio-D-ribose + Adenine in the cytosol. methylthioadenosine nucleosidase (EC 3.2.2.16), encoded by C800_RS05830 and C800_RS05830.
- NADP+ + L-proline ⇌ 1-Pyrroline-5-carboxylate + 2 H+ + NADPH in the cytosol. L-ProlineNADP+ 5-oxidoreductase (EC 1.5.1.2), encoded by C800_RS01765 or WP_005841046.1.
- NAD+ + L-proline → 1-Pyrroline-5-carboxylate + 2 H+ + NADH in the cytosol. L-ProlineNAD+ 5-Oxidoreductase (EC 1.5.1.2, 1.5.99.8), encoded by C800_RS01765 or WP_005841046.1.
- FAD + L-proline → 1-Pyrroline-5-carboxylate + FADH2 + H+ in the cytosol. Proline Dehydrogenase (EC 1.5.-.-, 1.5.99.8), encoded by C800_RS12930.
- trans-4-hydroxy-L-proline + FAD ⇌ L-1-Pyrroline-3-hydroxy-5-carboxylate + FADH2 + H+ in the cytosol. Proline dehydrogenase (trans-4-Hydroxy-L-proline) (EC 1.5.99.8), encoded by C800_RS12930.
- Putrescine + Spermidine ⇌ trimethylenediaminium + Homospermidine in the cytosol. Spermidine:putrescine 4-aminobutyltransferase, encoded by WP_005850660.1 or WP_005843805.1.
- H2O + 2 H+ + Urea → CO2 + 2 Ammonium in the cytosol. urease (EC 3.5.1.5), encoded by C800_RS04770.

Genes: C800_RS00910, WP_016271851.1, C800_RS06350, WP_005849685.1, WP_005846186.1, WP_011964721.1, WP_016271366.1, C800_RS18865, 1235786.3.3675_7.peg, WP_032935034.1, C800_RS04775, C800_RS19030, C800_RS04770, C800_RS05395, WP_016271222.1, C800_RS06355, WP_005838815.1, WP_005840643.1, C800_RS09355, WP_008671396.1, C800_RS15355, C800_RS00805, C800_RS09350, C800_RS19015, WP_016270845.1, C800_RS19855, WP_032934813.1, C800_RS11975, 1235786.3.4067.peg, C800_RS09000, WP_005853694.1, 1235786.3.4066.peg, WP_008781587.1, WP_016270164.1, C800_RS05830, C800_RS19345, 1235786.3.3446.peg, C800_RS01765, WP_005841046.1, C800_RS12930, WP_005850660.1, WP_005843805.1